Cardiolipin Biosynthesis CL(12:0/12:0/19:0/i-21:0) (SMP0189123)

Organism: Homo sapiens
Category: Metabolite Pathway / Metabolic

Description
Cardiolipin (CL) is an important component of the inner mitochondrial membrane where it constitutes about 20% of the total lipid composition. It is essential for the optimal function of numerous enzymes that are involved in mitochondrial energy metabolism (Wikipedia). Cardiolipin biosynthesis occurs mainly in the mitochondria, but there also exists an alternative synthesis route for CDP-diacylglycerol that takes place in the endoplasmic reticulum. This second route may supplement this pathway. All membrane-localized enzymes are coloured dark green in the image. First, dihydroxyacetone phosphate (or glycerone phosphate) from glycolysis is used by the cytosolic enzyme glycerol-3-phosphate dehydrogenase [NAD(+)] to synthesize sn-glycerol 3-phosphate. Second, the mitochondrial outer membrane enzyme glycerol-3-phosphate acyltransferase esterifies an acyl-group to the sn-1 position of sn-glycerol 3-phosphate to form 1-acyl-sn-glycerol 3-phosphate (lysophosphatidic acid or LPA). Third, the enzyme 1-acyl-sn-glycerol-3-phosphate acyltransferase converts LPA into phosphatidic acid (PA or 1,2-diacyl-sn-glycerol 3-phosphate) by esterifying an acyl-group to the sn-2 position of the glycerol backbone. PA is then transferred to the inner mitochondrial membrane to continue cardiolipin synthesis. Fourth, magnesium-dependent phosphatidate cytidylyltransferase catalyzes the conversion of PA into CDP-diacylglycerol. Fifth, CDP-diacylglycerol--glycerol-3-phosphate 3-phosphatidyltransferase synthesizes phosphatidylglycerophosphate (PGP). Sixth, phosphatidylglycerophosphatase and protein-tyrosine phosphatase dephosphorylates PGP to form phosphatidylglycerol (PG). Last, cardiolipin synthase catalyzes the synthesis of cardiolipin by transferring a phosphatidyl group from a second CDP-diacylglycerol to PG. It requires a divalent metal cation cofactor.

Reactions among these elements
1. Dihydroxyacetone phosphate + NADH => Glycerol 3-phosphate + NAD; catalyst: Glycerol-3-phosphate dehydrogenase [NAD(+)], cytoplasmic (GPD1)
2. Lauroyl-CoA + Glycerol 3-phosphate => Coenzyme A + LysoPA(12:0/0:0); catalyst: Glycerol-3-phosphate acyltransferase (GPAM), glycerol-3-phosphate acyltransferase
3. LysoPA(12:0/0:0) + Lauroyl-CoA => Coenzyme A + PA(12:0/12:0); catalyst: 1-Acyl-sn-glycerol-3-phosphate acyltransferase epsilon

Proteins
Glycerol-3-phosphate dehydrogenase [NAD(+)], cytoplasmic (GPD1, P21695); 1-Acyl-sn-glycerol-3-phosphate acyltransferase epsilon (AGPAT5, Q9NUQ2); Phosphatidate cytidylyltransferase 2 (CDS2, O95674); CDP-diacylglycerol--glycerol-3-phosphate 3-phosphatidyltransferase, mitochondrial (PGS1, Q32NB8); Phosphatidylglycerophosphatase and protein-tyrosine phosphatase 1 (PTPMT1, Q8WUK0); Glycerol-3-phosphate acyltransferase

Genes in the diagram
GPAM

Metabolites
CDP-DG(12:0/12:0); Coenzyme A; Cytidine monophosphate; Cytidine triphosphate; Dihydroxyacetone phosphate; Glycerol 3-phosphate; Hydrogen Ion; Lauroyl-CoA; LysoPA(12:0/0:0); NAD; NADH; PA(12:0/12:0); PG(16:0/16:0); PGP(12:0/12:0); Phosphate; Pyrophosphate; Water

References
PMID 16678169, PMID 21173190, PMID 22409430, PMID 16460752, PMID 24549054, PMID 7772607, PMID 14702039, PMID 17974005